Organism: Bos taurus
Category: Metabolic
Propagated by homology from PW039795

Description:
A triglyceride (TG, triacylglycerol, TAG, or triacylglyceride) is an ester derived from glycerol and three fatty acids. Triglycerides are the main constituents of body fat in humans and other animals, as well as vegetable fat. They are also present in the blood to enable the bidirectional transference of adipose fat and blood glucose from the liver, and are a major component of human skin oils. (Wikipedia) De novo biosynthesis of triglycerides is also known as the phosphatidic acid pathway, and it is mainly associated with the liver and adipose tissue. All membrane-localized enzymes are coloured dark green in the image. First, dihydroxyacetone phosphate (or glycerone phosphate) from glycolysis is used by the cytosolic enzyme glycerol-3-phosphate dehydrogenase [NAD(+)] to synthesize sn-glycerol 3-phosphate. Second, the mitochondrial outer membrane enzyme glycerol-3-phosphate acyltransferase esterifies an acyl-group to the sn-1 position of sn-glycerol 3-phosphate to form 1-acyl-sn-glycerol 3-phosphate (lysophosphatidic acid or LPA). The next three steps are localized to the endoplasmic reticulum membrane. The enzyme 1-acyl-sn-glycerol-3-phosphate acyltransferase converts LPA into phosphatidic acid (1,2-diacyl-sn-glycerol 3-phosphate) by esterifying an acyl-group to the sn-2 position of the glycerol backbone. Next, magnesium-dependent phosphatidate phosphatase catalyzes the conversion of phosphatidic acid into diacylglycerol. Last, the enzyme diacylglycerol O-acyltransferase synthesizes triacylglycerol from diacylglycerol and a fatty acyl-CoA.

Reactions among these elements:
1. PA(a-25:0/16:0) + Water => DG(a-25:0/16:0/0:0) + Phosphate; catalyst: Phosphatidate phosphatase
2. DG(a-25:0/16:0/0:0) + Docosanoyl-CoA => TG(a-25:0/16:0/22:0) + Coenzyme A; catalyst: Diacylglycerol O-acyltransferase
3. Dihydroxyacetone phosphate + NADH => Glycerol 3-phosphate + NAD; catalyst: Glycerol-3-phosphate dehydrogenase [NAD(+)], cytoplasmic (GPD1)
4. Anteisopentacosanoyl-CoA + Glycerol 3-phosphate => Coenzyme A + LysoPA(a-25:0/0:0); catalyst: Glycerol-3-phosphate acyltransferase (GNPAT)

Proteins:
Glycerol-3-phosphate dehydrogenase [NAD(+)], cytoplasmic (GPD1, Q5EA88)

Metabolites:
Anteisopentacosanoyl-CoA; Coenzyme A; DG(a-25:0/16:0/0:0); Dihydroxyacetone phosphate; Docosanoyl-CoA; Glycerol 3-phosphate; Hydrogen Ion; LysoPA(a-25:0/0:0); NAD; NADH; PA(a-25:0/16:0); Phosphate; TG(a-25:0/16:0/22:0); Water

Pathway: De Novo Triacylglycerol Biosynthesis TG(a-25:0/16:0/22:0) (PW164755)